A KEGG organism pathway
Organism: Citrobacter koseri (Prokaryotes > Bacteria > Enterobacteria > Citrobacter) (part 8 of 10)
The steps and any description are KEGG's general ones. This genome's genes are matched to them by orthology.

Further reactions:
  L-Methionine <=> Methanethiol. L-Methionine + H2O <=> Methanethiol + Ammonia + 2-Oxobutanoate (R00654, EC 4.4.1.11). Catalysed by methionine-gamma-lyase: CKO_04984.
  L-Methionine <=> L-Methionine S-oxide. L-Methionine + Thioredoxin disulfide + H2O <=> L-Methionine S-oxide + Thioredoxin (R02025, EC 1.8.4.14). Catalysed by L-methionine (R)-S-oxide reductase: CKO_01141.
  Cob(I)yrinate a,c diamide <=> Adenosyl cobyrinate a,c diamide. Cob(I)yrinate a,c diamide + ATP <=> Adenosyl cobyrinate a,c diamide + Triphosphate (R05220, EC 2.5.1.17). Catalysed by cob(I)alamin adenosyltransferase: CKO_01344, CKO_02425.
  1-(5'-Phosphoribosyl)-5-amino-4-imidazolecarboxamide <=> 5-Amino-4-imidazolecarboxyamide. 1-(5'-Phosphoribosyl)-5-amino-4-imidazolecarboxamide + Diphosphate <=> 5-Amino-4-imidazolecarboxyamide + 5-Phospho-alpha-D-ribose 1-diphosphate (R04378, EC 2.4.2.7). Catalysed by adenine phosphoribosyltransferase: CKO_02680.
  IMP <=> Inosine. ATP + Inosine <=> ADP + IMP (R01131, EC 2.7.1.73). Catalysed by inosine kinase: CKO_02672.
  Hypoxanthine <=> Deoxyinosine. Deoxyinosine + Orthophosphate <=> Hypoxanthine + 2-Deoxy-D-ribose 1-phosphate (R02748, EC 2.4.2.1). Catalysed by purine-nucleoside phosphorylase: CKO_00389; purine-nucleoside phosphorylase: CKO_03407.
  IMP <=> Hypoxanthine. IMP + Diphosphate <=> Hypoxanthine + 5-Phospho-alpha-D-ribose 1-diphosphate (R01132, EC 2.4.2.8). Catalysed by hypoxanthine phosphoribosyltransferase: CKO_03242.
  IMP <=> GMP. IMP + Ammonia + NADP+ <=> GMP + NADPH + H+ (R01134, EC 1.7.1.7). Catalysed by GMP reductase: CKO_03271.
  Dimethylallyl diphosphate <=> tRNA containing 6-isopentenyladenosine. Dimethylallyl diphosphate + tRNA adenine <=> Diphosphate + tRNA containing 6-isopentenyladenosine (R01122, EC 2.5.1.75). Catalysed by tRNA dimethylallyltransferase: CKO_03664.
  3-Methyl-2-oxobutanoic acid <=> L-Valine. L-Valine + Pyruvate <=> 3-Methyl-2-oxobutanoic acid + L-Alanine (R01215, EC 2.6.1.66). Catalysed by valine--pyruvate aminotransferase: CKO_05030; alanine-synthesizing transaminase: CKO_00505.
  2-Oxobutanoate <=> Propanoyl-CoA. 2-Oxobutanoate + CoA <=> Propanoyl-CoA + Formate (R06987, EC 2.3.1.54). Catalysed by formate C-acetyltransferase: CKO_02168, CKO_04514.
  alpha-D-Glucose <=> D-Fructose (R00878, EC 5.3.1.5). Catalysed by xylose isomerase: CKO_05021.
  D-Fructose <=> D-Fructose 6-phosphate. ATP + D-Fructose <=> ADP + D-Fructose 6-phosphate (R00760, EC 2.7.1.4). Catalysed by fructokinase: CKO_02777, CKO_02947.
  D-Fructose 1-phosphate <=> Glycerone phosphate. D-Fructose 1-phosphate <=> Glycerone phosphate + D-Glyceraldehyde (R02568, EC 4.1.2.13). Catalysed by fructose-bisphosphate aldolase, class II: CKO_03797, CKO_04295; fructose-bisphosphate aldolase, class I: CKO_00687.
  D-Fructose 1-phosphate <=> D-Fructose 1,6-bisphosphate. ATP + D-Fructose 1-phosphate <=> ADP + D-Fructose 1,6-bisphosphate (R13203, EC 2.7.1.56). Catalysed by 1-phosphofructokinase: CKO_00614.
  D-Mannose <=> D-Mannose 6-phosphate. Protein N(pi)-phospho-L-histidine + D-Mannose <=> Protein histidine + D-Mannose 6-phosphate (R02630, EC 2.7.1.191). Catalysed by mannose PTS system EIIAB component: CKO_01161; mannose PTS system EIIC component: CKO_01160; mannose PTS system EIID component: CKO_01159.
  D-Fructose <=> D-Fructose 1-phosphate. Protein N(pi)-phospho-L-histidine + D-Fructose <=> Protein histidine + D-Fructose 1-phosphate (R03232, EC 2.7.1.202). Catalysed by fructose PTS system EIIBC or EIIC component: CKO_00615, CKO_03575.
  alpha-D-Glucose <=> beta-D-Glucose (R01602, EC 5.1.3.3). Catalysed by aldose 1-epimerase: CKO_00241, CKO_02379.
  beta-D-Glucose <=> beta-D-Glucose 6-phosphate. ATP + beta-D-Glucose <=> ADP + beta-D-Glucose 6-phosphate (R01600, EC 2.7.1.2). Catalysed by glucokinase: CKO_00412.
  alpha-D-Glucose 6-phosphate <=> alpha-D-Glucose. Protein N(pi)-phospho-L-histidine + D-Glucose <=> Protein histidine + alpha-D-Glucose 6-phosphate (R02738, EC 2.7.1.199). Catalysed by sugar PTS system EIIA component: CKO_00375; glucose PTS system EIICB or EIICBA component: CKO_01957; maltose/glucose PTS system EIICB component: CKO_01628, CKO_04538.
  CTP <=> CMP. CTP + H2O <=> CMP + Diphosphate (R00515, EC 3.6.1.65, 3.6.1.9, 3.6.1.-). Catalysed by nucleoside triphosphate diphosphatase: CKO_04136; nucleoside triphosphate pyrophosphatase: CKO_04656; (d)CTP diphosphatase: CKO_01786.
  CMP <=> Cytosine. CMP + H2O <=> Cytosine + D-Ribose 5-phosphate (R00510, EC 3.2.2.10). Catalysed by pyrimidine/purine-5'-nucleotide nucleosidase: CKO_04151.
  CMP <=> Cytidine. CMP + H2O <=> Cytidine + Orthophosphate (R00511, EC 3.1.3.5, 3.1.3.-). Catalysed by 5'-nucleotidase: CKO_02489; 5'/3'-nucleotidase: CKO_04105; pyrimidine 5'-nucleotidase: CKO_03418; 5'-nucleotidase / UDP-sugar diphosphatase: CKO_02669.
  Cytidine <=> Uridine. Cytidine + H2O <=> Uridine + Ammonia (R01878, EC 3.5.4.5). Catalysed by cytidine deaminase: CKO_00646.
  Uridine <=> Uracil. Uridine + H2O <=> Uracil + D-Ribose (R01080, EC 3.2.2.3, 3.2.2.8). Catalysed by pyrimidine-specific ribonucleoside hydrolase: CKO_02512; non-specific riboncleoside hydrolase: CKO_03357.
  Uracil <=> Pseudouridine 5'-phosphate. Uracil + D-Ribose 5-phosphate <=> Pseudouridine 5'-phosphate + H2O (R01055, EC 4.2.1.70). Catalysed by pseudouridylate synthase: CKO_00617.
  Cytidine <=> Cytosine. Cytidine + H2O <=> Cytosine + D-Ribose (R02137, EC 3.2.2.8). Catalysed by pyrimidine-specific ribonucleoside hydrolase: CKO_02512; non-specific riboncleoside hydrolase: CKO_03357.
  Cytidine <=> Cytosine. Cytidine + Orthophosphate <=> Cytosine + alpha-D-Ribose 1-phosphate (R02296, EC 2.4.2.2). Catalysed by purine/pyrimidine-nucleoside phosphorylase: CKO_02780.
  CMP <=> Cytidine. ATP + Cytidine <=> ADP + CMP (R00513, EC 2.7.1.48). Catalysed by uridine kinase: CKO_00715.
  CMP <=> Cytidine. UTP + Cytidine <=> UDP + CMP (R00516). Catalysed by uridine kinase: CKO_00715.
  CMP <=> Cytidine. GTP + Cytidine <=> GDP + CMP (R00517, EC 2.7.1.48). Catalysed by uridine kinase: CKO_00715.
  CMP <=> Cytidine. dATP + Cytidine <=> dADP + CMP (R01548). Catalysed by uridine kinase: CKO_00715.
  CMP <=> Cytidine. dGTP + Cytidine <=> dGDP + CMP (R02091). Catalysed by uridine kinase: CKO_00715.
  CMP <=> Cytidine. dCTP + Cytidine <=> dCDP + CMP (R02371). Catalysed by uridine kinase: CKO_00715.
  CMP <=> Cytidine. dUTP + Cytidine <=> dUDP + CMP (R02372). Catalysed by uridine kinase: CKO_00715.
  CDP <=> CMP. ATP + CMP <=> ADP + CDP (R00512, EC 2.7.4.25). Catalysed by CMP/dCMP kinase: CKO_02163.
  dCTP <=> dCMP. dCTP + H2O <=> dCMP + Diphosphate (R01668, EC 3.6.1.65). Catalysed by (d)CTP diphosphatase: CKO_01786.
  dCTP <=> dUTP. dCTP + H2O <=> dUTP + Ammonia (R02325, EC 3.5.4.13). Catalysed by dCTP deaminase: CKO_00716.
  dUDP <=> dUMP. ATP + dUMP <=> ADP + dUDP (R02098, EC 2.7.4.9). Catalysed by dTMP kinase: CKO_01960.
  dUTP <=> UTP. UTP + Formate <=> dUTP + CO2 + H2O (R11635, EC 1.1.98.6). Catalysed by ribonucleoside-triphosphate reductase (formate): CKO_03580.
  CTP <=> dCTP. CTP + Formate <=> dCTP + CO2 + H2O (R11636, EC 1.1.98.6). Catalysed by ribonucleoside-triphosphate reductase (formate): CKO_03580.
  L-Serine <=> D-Serine (R00589, EC 5.1.1.10). Catalysed by amino-acid racemase: CKO_04217.
  D-Serine <=> Pyruvate. D-Serine <=> Pyruvate + Ammonia (R00221, EC 4.3.1.18). Catalysed by D-serine dehydratase: CKO_00021.
  L-Serine <=> Dehydroalanine. L-Serine <=> Dehydroalanine + H2O (R00590, EC 4.3.1.17). Catalysed by L-serine dehydratase: CKO_00633, CKO_01166, CKO_04154, CKO_04512.
  L-Serine <=> L-Cysteine. L-Serine + Hydrogen sulfide <=> L-Cysteine + H2O (R00891, EC 4.2.1.22). Catalysed by cystathionine beta-synthase: CKO_01706.
  L-Serine <=> 5,10-Methylenetetrahydromethanopterin. L-Serine + 5,6,7,8-Tetrahydromethanopterin <=> 5,10-Methylenetetrahydromethanopterin + Glycine + H2O (R09099, EC 2.1.2.1). Catalysed by glycine hydroxymethyltransferase: CKO_00237.
  D-Glycerate <=> 2-Hydroxy-3-oxopropanoate. D-Glycerate + NAD+ <=> 2-Hydroxy-3-oxopropanoate + NADH + H+ (R01745, EC 1.1.1.60). Catalysed by 2-hydroxy-3-oxopropionate reductase: CKO_04522.
  D-Glycerate <=> 2-Hydroxy-3-oxopropanoate. D-Glycerate + NADP+ <=> 2-Hydroxy-3-oxopropanoate + NADPH + H+ (R01747, EC 1.1.1.60). Catalysed by 2-hydroxy-3-oxopropionate reductase: CKO_04522.
  Chitin <=> N-Acetyl-D-glucosamine. Chitin + H2O <=> N-Acetyl-D-glucosamine + Chitin (R01206, EC 3.2.1.14). Catalysed by chitinase: CKO_02217.
  Chitin <=> Chitobiose. Chitin + H2O <=> Chitobiose + Chitin (R02334, EC 3.2.1.14). Catalysed by chitinase: CKO_02217.
  Chitobiose <=> N-Acetyl-D-glucosamine. Chitobiose + H2O <=> 2 N-Acetyl-D-glucosamine (R00022, EC 3.2.1.52). Catalysed by beta-N-acetylhexosaminidase: CKO_01949.
  Uroporphyrinogen I <=> Coproporphyrinogen I. Uroporphyrinogen I <=> Coproporphyrinogen I + 4 CO2 (R04972, EC 4.1.1.37). Catalysed by uroporphyrinogen decarboxylase: CKO_02989.
  Heme <=> Heme O. Heme + H2O + trans,trans-Farnesyl diphosphate <=> Heme O + Diphosphate (R07411, EC 2.5.1.141). Catalysed by heme o synthase: CKO_02733.
  Hydroxyproline <=> L-1-Pyrroline-3-hydroxy-5-carboxylate. Hydroxyproline + NAD+ <=> L-1-Pyrroline-3-hydroxy-5-carboxylate + NADH + H+ (R03291, EC 1.5.1.2). Catalysed by pyrroline-5-carboxylate reductase: CKO_02785.
  Hydroxyproline <=> L-1-Pyrroline-3-hydroxy-5-carboxylate. Hydroxyproline + NADP+ <=> L-1-Pyrroline-3-hydroxy-5-carboxylate + NADPH + H+ (R03293, EC 1.5.1.2). Catalysed by pyrroline-5-carboxylate reductase: CKO_02785.
  alpha-D-Ribose 1-phosphate <=> D-Ribose 5-phosphate (R01057, EC 5.4.2.2, 5.4.2.7). Catalysed by phosphoglucomutase: CKO_02471; phosphopentomutase: CKO_03408, CKO_04800.
  UMP <=> UTP. UTP + H2O <=> UMP + Diphosphate (R00662, EC 3.6.1.9, 3.6.1.-). Catalysed by nucleoside triphosphate diphosphatase: CKO_04136; nucleoside triphosphate pyrophosphatase: CKO_04656; UTP pyrophosphatase: CKO_04489.
  UMP <=> Uridine. UMP + H2O <=> Uridine + Orthophosphate (R00963, EC 3.1.3.5, 3.1.3.-). Catalysed by 5'-nucleotidase: CKO_02489; 5'/3'-nucleotidase: CKO_04105; pyrimidine 5'-nucleotidase: CKO_03418; 5'-nucleotidase / UDP-sugar diphosphatase: CKO_02669.
  UMP <=> Uracil. UMP + Diphosphate <=> Uracil + 5-Phospho-alpha-D-ribose 1-diphosphate (R00966, EC 2.4.2.9). Catalysed by uracil phosphoribosyltransferase: CKO_00293.
  UMP <=> Uridine. UTP + Uridine <=> UDP + UMP (R00967). Catalysed by uridine kinase: CKO_00715.
  UMP <=> Uridine. GTP + Uridine <=> GDP + UMP (R00968, EC 2.7.1.48). Catalysed by uridine kinase: CKO_00715.
  UMP <=> Uridine. ITP + Uridine <=> IDP + UMP (R00970). Catalysed by uridine kinase: CKO_00715.
  UMP <=> Uridine. dGTP + Uridine <=> dGDP + UMP (R01880). Catalysed by uridine kinase: CKO_00715.
  UMP <=> Uridine. dTTP + Uridine <=> dTDP + UMP (R02097). Catalysed by uridine kinase: CKO_00715.
  UMP <=> Uridine. dCTP + Uridine <=> dCDP + UMP (R02327). Catalysed by uridine kinase: CKO_00715.
  UMP <=> Uridine. dUTP + Uridine <=> dUDP + UMP (R02332). Catalysed by uridine kinase: CKO_00715.
  UMP <=> Uracil. UMP + H2O <=> Uracil + D-Ribose 5-phosphate (R12955, EC 3.2.2.10). Catalysed by pyrimidine/purine-5'-nucleotide nucleosidase: CKO_04151.
  Riboflavin <=> FMN. FMN + H2O <=> Riboflavin + Orthophosphate (R00548, EC 3.1.3.102, 3.1.3.2). Catalysed by acid phosphatase (class B): CKO_03845; FMN hydrolase / 5-amino-6-(5-phospho-D-ribitylamino)uracil phosphatase: CKO_02266; FMN hydrolase / 5-amino-6-(5-phospho-D-ribitylamino)uracil phosphatase: CKO_00154.
  Thiamin diphosphate <=> Thiamin monophosphate. Thiamin diphosphate + H2O <=> Thiamin monophosphate + Orthophosphate (R00615, EC 3.6.1.-). Catalysed by ribosome biogenesis GTPase / thiamine phosphate phosphatase: CKO_03673.
  Thiamin diphosphate <=> Thiamin triphosphate. Thiamin diphosphate + ADP <=> Thiamin triphosphate + AMP (R11319, EC 2.7.4.3). Catalysed by adenylate kinase: CKO_02675.
  Inositol 1-phosphate <=> myo-Inositol. Inositol 1-phosphate + H2O <=> myo-Inositol + Orthophosphate (R01185, EC 3.1.3.25). Catalysed by myo-inositol-1(or 4)-monophosphatase: CKO_00248.
  myo-Inositol <=> 2,4,6/3,5-Pentahydroxycyclohexanone. myo-Inositol + NAD+ <=> 2,4,6/3,5-Pentahydroxycyclohexanone + NADH + H+ (R01183, EC 1.1.1.18). Catalysed by myo-inositol 2-dehydrogenase / D-chiro-inositol 1-dehydrogenase: CKO_03991.
  2,4,6/3,5-Pentahydroxycyclohexanone <=> 3D-3,5/4-Trihydroxycyclohexane-1,2-dione. 2,4,6/3,5-Pentahydroxycyclohexanone <=> 3D-3,5/4-Trihydroxycyclohexane-1,2-dione + H2O (R02782, EC 4.2.1.44). Catalysed by inosose dehydratase: CKO_03985.
  3D-3,5/4-Trihydroxycyclohexane-1,2-dione <=> 5-Deoxy-D-glucuronate. 3D-3,5/4-Trihydroxycyclohexane-1,2-dione + H2O <=> 5-Deoxy-D-glucuronate (R08603, EC 3.7.1.22). Catalysed by 3D-(3,5/4)-trihydroxycyclohexane-1,2-dione acylhydrolase (decyclizing): CKO_03993.
  5-Deoxy-D-glucuronate <=> 2-Deoxy-5-keto-D-gluconic acid (R08503, EC 5.3.1.30). Catalysed by 5-deoxy-glucuronate isomerase: CKO_03984.
  Menaquinone <=> Menaquinol. Menaquinone + H+ + NADH <=> Menaquinol + NAD+ (R02964, EC 1.6.5.2). Catalysed by NAD(P)H dehydrogenase (quinone): CKO_02047; NAD(P)H dehydrogenase (quinone): CKO_03618.
  2-Polyprenyl-6-methoxyphenol <=> 2-Polyprenyl-6-methoxy-1,4-benzoquinone. 2-Polyprenyl-6-methoxyphenol + Oxygen <=> 2-Polyprenyl-6-methoxy-1,4-benzoquinone + H2O (R08773, EC 1.14.13.-). Catalysed by 2-octaprenyl-6-methoxyphenol hydroxylase: CKO_04272.
  2-Polyprenyl-6-methoxy-1,4-benzoquinone <=> 2-Polyprenyl-3-methyl-6-methoxy-1,4-benzoquinone. 2-Polyprenyl-6-methoxy-1,4-benzoquinone + S-Adenosyl-L-methionine <=> 2-Polyprenyl-3-methyl-6-methoxy-1,4-benzoquinone + S-Adenosyl-L-homocysteine (R08774). Catalysed by demethylmenaquinone methyltransferase / 2-methoxy-6-polyprenyl-1,4-benzoquinol methylase: CKO_00176.
  2-Polyprenyl-3-methyl-6-methoxy-1,4-benzoquinone <=> 2-Polyprenyl-3-methyl-5-hydroxy-6-methoxy-1,4-benzoquinone. 2-Polyprenyl-3-methyl-6-methoxy-1,4-benzoquinone + Reduced acceptor + Oxygen <=> 2-Polyprenyl-3-methyl-5-hydroxy-6-methoxy-1,4-benzoquinone + Acceptor + H2O (R08775, EC 1.14.13.-). Catalysed by 3-demethoxyubiquinol 3-hydroxylase: CKO_02501.
  Links Ubiquinol and Ubiquinone. 2 Ubiquinol + Oxygen + 4 H+ <=> 2 Ubiquinone + 2 H2O + 4 H+ (R11325, EC 7.1.1.7). Catalysed by cytochrome bd ubiquinol oxidase subunit I: CKO_01227, CKO_02410; cytochrome bd ubiquinol oxidase subunit II: CKO_01228, CKO_02409.
  Links Ubiquinol and Ubiquinone. 2 Ubiquinol + Oxygen + 8 H+ <=> 2 Ubiquinone + 2 H2O + 8 H+ (R11335, EC 7.1.1.3). Catalysed by cytochrome o ubiquinol oxidase subunit II: CKO_02729; cytochrome o ubiquinol oxidase subunit I: CKO_02730.
  L-Homocysteine <=> L-Methionine. S-Methyl-L-methionine + L-Homocysteine <=> 2 L-Methionine (R11063, EC 2.1.1.10). Catalysed by homocysteine S-methyltransferase: CKO_02822.
  meso-2,6-Diaminoheptanedioate <=> UDP-N-acetylmuramoyl-L-alanyl-gamma-D-glutamyl-meso-2,6-diaminopimelate. ATP + UDP-N-acetylmuramoyl-L-alanyl-D-glutamate + meso-2,6-Diaminoheptanedioate <=> ADP + Orthophosphate + UDP-N-acetylmuramoyl-L-alanyl-gamma-D-glutamyl-meso-2,6-diaminopimelate (R02788, EC 6.3.2.13). Catalysed by UDP-N-acetylmuramoyl-L-alanyl-D-glutamate--2,6-diaminopimelate ligase: CKO_03290.
  UDP-N-acetylmuramoyl-L-alanyl-gamma-D-glutamyl-meso-2,6-diaminopimelate <=> UDP-N-acetylmuramoyl-L-alanyl-D-glutamyl-6-carboxy-L-lysyl-D-alanyl-D-alanine. ATP + UDP-N-acetylmuramoyl-L-alanyl-gamma-D-glutamyl-meso-2,6-diaminopimelate + D-Alanyl-D-alanine <=> ADP + Orthophosphate + UDP-N-acetylmuramoyl-L-alanyl-D-glutamyl-6-carboxy-L-lysyl-D-alanyl-D-alanine (R04617, EC 6.3.2.10). Catalysed by UDP-N-acetylmuramoyl-tripeptide--D-alanyl-D-alanine ligase: CKO_03289.
  UDP-N-acetylmuramoyl-L-alanyl-D-glutamyl-6-carboxy-L-lysyl-D-alanyl-D-alanine <=> Undecaprenyl-diphospho-N-acetylmuramoyl-L-alanyl-D-glutamyl-meso-2,6-diaminopimeloyl-D-alanyl-D-alanine. UDP-N-acetylmuramoyl-L-alanyl-D-glutamyl-6-carboxy-L-lysyl-D-alanyl-D-alanine + di-trans,poly-cis-Undecaprenyl phosphate <=> UMP + Undecaprenyl-diphospho-N-acetylmuramoyl-L-alanyl-D-glutamyl-meso-2,6-diaminopimeloyl-D-alanyl-D-alanine (R05630, EC 2.7.8.13). Catalysed by phospho-N-acetylmuramoyl-pentapeptide-transferase: CKO_03288.
  Undecaprenyl-diphospho-N-acetylmuramoyl-L-alanyl-D-glutamyl-meso-2,6-diaminopimeloyl-D-alanyl-D-alanine <=> Undecaprenyl-diphospho-N-acetylmuramoyl-(N-acetylglucosamine)-L-alanyl-D-glutamyl-meso-2,6-diaminopimeloyl-D-alanyl-D-alanine. Undecaprenyl-diphospho-N-acetylmuramoyl-L-alanyl-D-glutamyl-meso-2,6-diaminopimeloyl-D-alanyl-D-alanine + UDP-N-acetyl-alpha-D-glucosamine <=> Undecaprenyl-diphospho-N-acetylmuramoyl-(N-acetylglucosamine)-L-alanyl-D-glutamyl-meso-2,6-diaminopimeloyl-D-alanyl-D-alanine + UDP (R05032, EC 2.4.1.227). Catalysed by UDP-N-acetylglucosamine--N-acetylmuramyl-(pentapeptide) pyrophosphoryl-undecaprenol N-acetylglucosamine transferase: CKO_03285.
  UDP-glucose <=> D-Glucose 1-phosphate. UDP-glucose + H2O <=> UMP + D-Glucose 1-phosphate (R00287, EC 3.6.1.9). Catalysed by nucleoside triphosphate diphosphatase: CKO_04136.
  Sucrose <=> D-Glucose + D-Fructose. Sucrose + H2O <=> D-Fructose + D-Glucose (R00801, EC 3.2.1.20, 3.2.1.26). Catalysed by alpha-glucosidase: CKO_02297, CKO_02764; beta-fructofuranosidase: CKO_02944.
  alpha,alpha-Trehalose <=> D-Glucose. alpha,alpha-Trehalose + H2O <=> 2 D-Glucose (R00010, EC 3.2.1.28). Catalysed by alpha,alpha-trehalase: CKO_01209, CKO_04958.
  UDP-glucose <=> alpha,alpha'-Trehalose 6-phosphate. UDP-glucose + alpha-D-Glucose 6-phosphate <=> UDP + alpha,alpha'-Trehalose 6-phosphate (R02737, EC 2.4.1.15). Catalysed by trehalose 6-phosphate synthase: CKO_01054.
  alpha,alpha'-Trehalose 6-phosphate <=> D-Glucose. H2O + alpha,alpha'-Trehalose 6-phosphate <=> D-Glucose + D-Glucose 6-phosphate (R00837, EC 3.2.1.122, 3.2.1.93). Catalysed by trehalose-6-phosphate hydrolase: CKO_03572; maltose-6'-phosphate glucosidase: CKO_00028.
  alpha,alpha'-Trehalose 6-phosphate <=> alpha,alpha-Trehalose. alpha,alpha'-Trehalose 6-phosphate + H2O <=> alpha,alpha-Trehalose + Orthophosphate (R02778, EC 3.1.3.12). Catalysed by trehalose 6-phosphate phosphatase: CKO_01053.
  UDP-glucose <=> Cellulose. UDP-glucose + Cellulose <=> UDP + Cellulose (R02889, EC 2.4.1.12). Catalysed by cellulose synthase (UDP-forming): CKO_04977.
  Cellobiose <=> D-Glucose. Cellobiose + H2O <=> 2 D-Glucose (R00306, EC 3.2.1.21). Catalysed by beta-glucosidase: CKO_00662.
  Cellodextrin <=> Cellobiose. Cellodextrin + (n-2) H2O <=> (n-2) D-Glucose + Cellobiose (R02887, EC 3.2.1.21). Catalysed by beta-glucosidase: CKO_00662.
  beta-D-Glucoside <=> D-Glucose. beta-D-Glucoside + H2O <=> D-Glucose + ROH (R03527, EC 3.2.1.21). Catalysed by beta-glucosidase: CKO_00662.
  D-Glucarate <=> 5-Dehydro-4-deoxy-D-glucarate. D-Glucarate <=> 5-Dehydro-4-deoxy-D-glucarate + H2O (R02752, EC 4.2.1.40). Catalysed by glucarate dehydratase: CKO_04141.
  5-Dehydro-4-deoxy-D-glucarate <=> 2-Hydroxy-3-oxopropanoate. 5-Dehydro-4-deoxy-D-glucarate <=> Pyruvate + 2-Hydroxy-3-oxopropanoate (R02754, EC 4.1.2.20). Catalysed by 2-dehydro-3-deoxyglucarate aldolase: CKO_04523.
  D-Glucarate <=> 2-Dehydro-3-deoxy-D-glucarate. D-Glucarate <=> 2-Dehydro-3-deoxy-D-glucarate + H2O (R08056, EC 4.2.1.40). Catalysed by glucarate dehydratase: CKO_04141.
  L-Gulonate <=> D-Fructuronate. L-Gulonate + NAD+ <=> D-Fructuronate + NADH + H+ (R10848, EC 1.1.1.380). Catalysed by L-gulonate 5-dehydrogenase: CKO_01574.
  3-Dehydro-L-gulonate <=> (4R,5S)-4,5,6-Trihydroxy-2,3-dioxohexanoate. 3-Dehydro-L-gulonate + NAD+ <=> (4R,5S)-4,5,6-Trihydroxy-2,3-dioxohexanoate + NADH + H+ (R02637, EC 1.1.1.130). Catalysed by 3-dehydro-L-gulonate 2-dehydrogenase: CKO_05033.
  3-Dehydro-L-gulonate <=> (4R,5S)-4,5,6-Trihydroxy-2,3-dioxohexanoate. 3-Dehydro-L-gulonate + NADP+ <=> (4R,5S)-4,5,6-Trihydroxy-2,3-dioxohexanoate + NADPH + H+ (R02639, EC 1.1.1.130). Catalysed by 3-dehydro-L-gulonate 2-dehydrogenase: CKO_05033.
  3-Dehydro-L-gulonate <=> 3-Dehydro-L-gulonate 6-phosphate. 3-Dehydro-L-gulonate + ATP <=> 3-Dehydro-L-gulonate 6-phosphate + ADP (R07127, EC 2.7.1.53). Catalysed by L-xylulokinase: CKO_05037.
  L-Xylulose <=> L-Xylulose 5-phosphate. ATP + L-Xylulose <=> ADP + L-Xylulose 5-phosphate (R01901, EC 2.7.1.53). Catalysed by L-xylulokinase: CKO_05037.
  L-Xylulose <=> L-Xylulose 1-phosphate. ATP + L-Xylulose <=> ADP + L-Xylulose 1-phosphate (R01902, EC 2.7.1.5). Catalysed by rhamnulokinase: CKO_03100.
  L-Xylulose 1-phosphate <=> Glycolaldehyde. L-Xylulose 1-phosphate <=> Glycerone phosphate + Glycolaldehyde (R01785, EC 4.1.2.19). Catalysed by rhamnulose-1-phosphate aldolase: CKO_03103.
  L-Arabinose <=> L-Ribulose (R01761, EC 5.3.1.4). Catalysed by L-arabinose isomerase: CKO_03320.
  O-Succinyl-L-homoserine <=> 2-Oxobutanoate. O-Succinyl-L-homoserine + H2O <=> 2-Oxobutanoate + Succinate + Ammonia (R00999, EC 2.5.1.48). Catalysed by cystathionine gamma-synthase: CKO_03055.
  O-Succinyl-L-homoserine <=> L-Homocysteine. O-Succinyl-L-homoserine + Hydrogen sulfide <=> L-Homocysteine + Succinate (R01288, EC 2.5.1.48). Catalysed by cystathionine gamma-synthase: CKO_03055.
  Indolepyruvate <=> Indole-3-acetaldehyde. Indolepyruvate <=> Indole-3-acetaldehyde + CO2 (R01974, EC 4.1.1.74). Catalysed by indolepyruvate decarboxylase: CKO_00409.
  3-Hydroxyanthranilate <=> Cinnavalininate. 2 3-Hydroxyanthranilate + 4 Oxygen <=> Cinnavalininate + 2 Superoxide + 2 Hydrogen peroxide + 2 H+ (R02670, EC 1.11.1.21, 1.11.1.6). Catalysed by catalase: CKO_00531; catalase-peroxidase: CKO_03050.
  Nicotinate D-ribonucleotide <=> Nicotinate. Nicotinate D-ribonucleotide + Diphosphate + ADP + Orthophosphate <=> Nicotinate + 5-Phospho-alpha-D-ribose 1-diphosphate + ATP + H2O + H+ (R01724, EC 6.3.4.21). Catalysed by nicotinate phosphoribosyltransferase: CKO_02134.
  Nicotinate <=> Nicotinamide. Nicotinamide + H2O <=> Nicotinate + Ammonia (R01268, EC 3.5.1.19). Catalysed by nicotinamidase/pyrazinamidase: CKO_01797.
  Nicotinate D-ribonucleotide <=> Deamino-NAD+. Deamino-NAD+ + H2O <=> AMP + Nicotinate D-ribonucleotide (R03004, EC 3.6.1.22, 3.6.1.9). Catalysed by NAD+ diphosphatase: CKO_02990; nucleoside triphosphate diphosphatase: CKO_04136.
  Nicotinate D-ribonucleotide <=> Nicotinate D-ribonucleoside. Nicotinate D-ribonucleotide + H2O <=> Nicotinate D-ribonucleoside + Orthophosphate (R03346, EC 3.1.3.5). Catalysed by 5'-nucleotidase: CKO_02489; 5'/3'-nucleotidase: CKO_04105; 5'-nucleotidase / UDP-sugar diphosphatase: CKO_02669.
  Nicotinate D-ribonucleoside <=> Nicotinate. Nicotinate D-ribonucleoside + Orthophosphate <=> Nicotinate + alpha-D-Ribose 1-phosphate + H+ (R02295, EC 2.4.2.1). Catalysed by purine-nucleoside phosphorylase: CKO_00389; purine-nucleoside phosphorylase: CKO_03407.
  NAD+ <=> NADP+. ATP + NAD+ <=> ADP + NADP+ (R00104, EC 2.7.1.23). Catalysed by NAD+ kinase: CKO_03937.
  NAD+ <=> NADP+. NADPH + NAD+ <=> NADP+ + NADH (R00112, EC 1.6.1.1). Catalysed by NAD(P) transhydrogenase: CKO_03031.
  NAD+ <=> Nicotinamide. NAD+ + Histone N6-acetyl-L-lysine + H2O <=> Nicotinamide + Histone-L-lysine + O-Acetyl-ADP-ribose + H+ (R10633, EC 2.3.1.286). Catalysed by NAD-dependent protein deacetylase/lipoamidase: CKO_01931.
  NAD+ <=> Nicotinamide. NAD+ + Protein N6-acetyl-L-lysine + H2O <=> Nicotinamide + Protein lysine + O-Acetyl-ADP-ribose + H+ (R10634, EC 2.3.1.286). Catalysed by NAD-dependent protein deacetylase/lipoamidase: CKO_01931.
  NAD+ <=> NADP+. NADPH + NAD+ + H+ <=> NADP+ + NADH + H+ (R13176, EC 7.1.1.1). Catalysed by proton-translocating NAD(P)+ transhydrogenase subunit alpha: CKO_01611; proton-translocating NAD(P)+ transhydrogenase subunit beta: CKO_01610.
  dGDP <=> dGTP. dGTP + Pyruvate <=> dGDP + Phosphoenolpyruvate (R01858, EC 2.7.1.40). Catalysed by pyruvate kinase: CKO_01110, CKO_01709.
  dGDP <=> dGMP. ATP + dGMP <=> ADP + dGDP (R02090, EC 2.7.4.8). Catalysed by guanylate kinase: CKO_05105.
  dCDP <=> dCMP. ATP + dCMP <=> ADP + dCDP (R01665, EC 2.7.4.25). Catalysed by CMP/dCMP kinase: CKO_02163.
  L-Alanine <=> D-Alanine (R00401, EC 5.1.1.1). Catalysed by alanine racemase: CKO_01194, CKO_03857.
  Formate <=> CO2. Formate + NAD+ <=> H+ + CO2 + NADH (R00519, EC 1.17.1.9). Catalysed by formate dehydrogenase major subunit: CKO_03116, CKO_03117; formate dehydrogenase iron-sulfur subunit: CKO_03118; formate dehydrogenase subunit gamma: CKO_03119.
  L-Citrulline <=> L-Arginine. L-Arginine + H2O <=> L-Citrulline + Ammonia (R00552, EC 3.5.3.6). Catalysed by arginine deiminase: CKO_03555.
  L-Arginine <=> D-Arginine (R00567, EC 5.1.1.10). Catalysed by amino-acid racemase: CKO_04217.
  Indole <=> L-Tryptophan. L-Tryptophan + H2O <=> Indole + Pyruvate + Ammonia (R00673, EC 4.1.99.1). Catalysed by tryptophanase: CKO_02849.
  Indole <=> L-Tryptophan. L-Serine + Indole <=> L-Tryptophan + H2O (R00674, EC 4.2.1.20). Catalysed by tryptophan synthase alpha chain: CKO_01336; tryptophan synthase beta chain: CKO_01337.
  Pyridoxal phosphate <=> Pyridoxamine phosphate. Pyridoxamine phosphate + H2O + Oxygen <=> Pyridoxal phosphate + Ammonia + Hydrogen peroxide (R00277, EC 1.4.3.5). Catalysed by pyridoxamine 5'-phosphate oxidase: CKO_01650.
  Pyridoxamine phosphate <=> Pyridoxamine. ATP + Pyridoxamine <=> ADP + Pyridoxamine phosphate (R02493, EC 2.7.1.35). Catalysed by pyridoxine kinase: CKO_00372, CKO_01648.
  D-Glucono-1,5-lactone <=> D-Glucose. D-Glucose + Ubiquinone <=> D-Glucono-1,5-lactone + Ubiquinol (R06620, EC 1.1.5.2). Catalysed by quinoprotein glucose dehydrogenase: CKO_00439, CKO_03243.
  D-Gluconic acid <=> 6-Phospho-D-gluconate. ATP + D-Gluconic acid <=> ADP + 6-Phospho-D-gluconate (R01737, EC 2.7.1.12). Catalysed by gluconokinase: CKO_04856.
  2-Dehydro-3-deoxy-D-gluconate <=> (4S)-4,6-Dihydroxy-2,5-dioxohexanoate. 2-Dehydro-3-deoxy-D-gluconate + NAD+ <=> (4S)-4,6-Dihydroxy-2,5-dioxohexanoate + NADH + H+ (R01542, EC 1.1.1.127). Catalysed by 2-dehydro-3-deoxy-D-gluconate 5-dehydrogenase: CKO_01753, CKO_04219.
  O-Phospho-L-serine <=> L-Cysteine. O-Phospho-L-serine + Hydrogen sulfide <=> L-Cysteine + Orthophosphate (R07274, EC 2.5.1.47). Catalysed by cysteine synthase: CKO_00379, CKO_02713.
  Thiamine <=> Thiamin monophosphate. ATP + Thiamine <=> ADP + Thiamin monophosphate (R02134, EC 2.7.1.89). Catalysed by thiamine kinase: CKO_01950.
  Thymine <=> Thymidine. Thymidine + Orthophosphate <=> Thymine + 2-Deoxy-D-ribose 1-phosphate (R01570, EC 2.4.2.2, 2.4.2.4). Catalysed by thymidine phosphorylase: CKO_03409; purine/pyrimidine-nucleoside phosphorylase: CKO_02780.
  Thymidine <=> dTMP. ATP + Thymidine <=> ADP + dTMP (R01567, EC 2.7.1.21). Catalysed by thymidine kinase: CKO_01317.
  dTTP <=> dTMP. dTTP + H2O <=> dTMP + Diphosphate (R11323, EC 3.6.1.9, 3.6.1.-). Catalysed by nucleoside triphosphate diphosphatase: CKO_04136; nucleoside triphosphate pyrophosphatase: CKO_04656.
  dTMP <=> Thymine. dTMP + H2O <=> Thymine + 2-Deoxy-D-ribose 1-phosphate (R12956, EC 3.2.2.10). Catalysed by pyrimidine/purine-5'-nucleotide nucleosidase: CKO_04151.
  Thymidine <=> dTMP. dTMP + H2O <=> Thymidine + Orthophosphate (R01569, EC 3.1.3.5, 3.1.3.89, 3.1.3.-). Catalysed by 5'-nucleotidase: CKO_02489; 5'/3'-nucleotidase: CKO_04105; 5'-deoxynucleotidase: CKO_00504; pyrimidine 5'-nucleotidase: CKO_03418; 5'-nucleotidase / UDP-sugar diphosphatase: CKO_02669.

The pathway described above: Metabolic pathways - Citrobacter koseri
KEGG pathway cko01100
